Arginine and proline metabolism in Comamonas terrigena NBRC 13299
Subsystem of AGORA2 Comamonas terrigena NBRC 13299, a genome-scale metabolic model of Comamonas terrigena NBRC 13299, version 2.01. It holds 19 reactions and 32 genes.

1. 5-deoxyadenosine nuclosidase (5DOAN)
   5-Deoxyadenosine + H2O → 5-deoxyribose + Adenine  (cytosol)

2. Trans-aconitate methyltransferase (ACONMT), EC 2.1.1.144
   trans-Aconitate + S-Adenosyl-L-methionine → E-3-carboxy-2-pentenedioate 6-methyl ester + S-Adenosyl-L-homocysteine  (cytosol)
   Genes: CT3_RS13860

3. acetylornithine transaminase (ACOTA), EC 2.6.1.11
   N(2)-acetyl-L-ornithine + 2-Oxoglutarate ⇌ 2-acetamido-5-oxopentanoate + L-glutamate  (cytosol)
   Genes: CT3_RS09220

4. glutamate 5-kinase (GLU5K), EC 2.7.2.11
   ATP + L-glutamate → ADP + L-Glutamate 5-phosphate  (cytosol)
   Genes: CT3_RS16755

5. Glutamate-5-semialdehyde dehydrogenase, reversible (G5SDr), EC 1.2.1.41
   L-Glutamate 5-phosphate + H+ + NADPH ⇌ L-Glutamate 5-semialdehyde + NADP+ + phosphate  (cytosol)
   Genes: CT3_RS11040

6. ornithine transacetylase (ORNTAC), EC 2.3.1.35
   N(2)-acetyl-L-ornithine + L-glutamate ⇌ N-acetyl-L-glutamate(2-) + Ornithine  (cytosol)
   Genes: CT3_RS16695

7. acetylglutamate kinase (ACGK), EC 2.7.2.8
   N-acetyl-L-glutamate(2-) + ATP → N-acetyl-L-gamma-glutamyl phosphate(3-) + ADP  (cytosol)
   Genes: CT3_RS17505

8. ornithine cyclodeaminase (ORNCD), EC 4.3.1.12
   Ornithine → Ammonium + L-proline  (cytosol)
   Genes: CT3_RS14420 or CT3_RS07630 or CT3_RS09335

9. L-ProlineNADP+ 5-oxidoreductase (P5CRyr), EC 1.5.1.2
   NADP+ + L-proline ⇌ 1-Pyrroline-5-carboxylate + 2 H+ + NADPH  (cytosol)
   Genes: CT3_RS18605

10. L-Proline,2-oxoglutarate:oxygen oxidoreductase (4-hydroxylating) (PAOOX), EC 1.14.11.2
   2-Oxoglutarate + O2 + L-proline → trans-4-hydroxy-L-proline + CO2 + Succinate  (cytosol)
   Genes: scpA

11. Proline dehydrogenase (trans-4-Hydroxy-L-proline) (PROD3), EC 1.5.99.8
   trans-4-hydroxy-L-proline + FAD ⇌ L-1-Pyrroline-3-hydroxy-5-carboxylate + FADH2 + H+  (cytosol)
   Genes: CT3_RS07595

12. L-ProlineNAD+ 5-Oxidoreductase (PRO1x), EC 1.5.1.2, 1.5.99.8
   NAD+ + L-proline → 1-Pyrroline-5-carboxylate + 2 H+ + NADH  (cytosol)
   Genes: CT3_RS18605

13. Proline Dehydrogenase (PROD2), EC 1.5.-.-, 1.5.99.8
   FAD + L-proline → 1-Pyrroline-5-carboxylate + FADH2 + H+  (cytosol)
   Genes: CT3_RS07595

14. allophanate hydrolase (ALPHNH), EC 3.5.1.54
   Allophanate + H2O + 3 H+ → 2 CO2 + 2 Ammonium  (cytosol)
   Genes: (CT3_RS15915 or CT3_RS00975) and (CT3_RS00975 or CT3_RS15915)

15. arginine decarboxylase (ARGDC), EC 4.1.1.19
   L-arginine + H+ → agmatinium(2+) + CO2  (cytosol)
   Genes: CT3_RS07155

16. L-Erythro-4-Hydroxyglutamate:2-Oxoglutarate Aminotransferase (EHGLAT), EC 2.6.1.1
   2-Oxoglutarate + erythro-4-hydroxy-L-glutamate(1-) → 4-hydroxy-2-oxoglutarate(2-) + L-glutamate  (cytosol)
   Genes: CT3_RS02275 or CT3_RS09950 or CT3_RS15210 or CT3_RS16490 or CT3_RS15985 or CT3_RS05645 or fdxH or CT3_RS13370

17. 2-dehydro-3-deoxy-phosphogluconate aldolase (DDPGA), EC 4.1.2.14
   4-hydroxy-2-oxoglutarate(2-) ⇌ glyoxylate + Pyruvate  (cytosol)
   Genes: recQ and recQ

18. methylthioadenosine nucleosidase (MTAN), EC 3.2.2.16
   5-Methylthioadenosine + H2O → 5-Methylthio-D-ribose + Adenine  (cytosol)
   Genes: rlmB and rlmB

19. urease (UREA), EC 3.5.1.5
   H2O + 2 H+ + Urea → CO2 + 2 Ammonium  (cytosol)
   Genes: (CT3_RS09580 and CT3_RS09570 and CT3_RS09585) or (CT3_RS09605 and CT3_RS09515 and CT3_RS09595 and CT3_RS09610)